HOT1A3_Union_nogap_model_SEED_model (wosnat/HOT1A3-model): Lipopolysaccharide biosynthesis
Organism: an organism or community that the file does not name
16 reactions and 21 genes.
The model file names no subsystems; reactions are grouped by the subsystem or pathway that their identifiers have in BiGG, VMH, KEGG or MetaCyc, so a group may be only a fragment of its pathway.

reaction | equation | compartment | EC | gene rule | PMID
phosphoenolpyruvate D arabinose 5 phosphate C 1 carboxyvinyltransferase phosphate hydrolysing 2 carboxy 2 oxoethyl forming | H2O + Phosphoenolpyruvate + D-Arabinose5-phosphate -> Phosphate + 3-Deoxy-D-manno-octulosonate8-phosphate | cytosol_0 | 2.5.1.55, 4.1.2.16 | ACZ81_RS07350 | -
3-Deoxy-D-manno-octulosonate-8-phosphate 8-phosphohydrolase | H2O + 3-Deoxy-D-manno-octulosonate8-phosphate -> Phosphate + KDO | cytosol_0 | 3.1.3.45 | ACZ81_RS03750 | -
CTP:3-deoxy-D-manno-octulosonate cytidylyltransferase | CTP + KDO -> PPi + H+ + CMP-KDO | cytosol_0 | 2.7.7.38 | ACZ81_RS09705 or ACZ81_RS04855 | -
CMP 3 deoxy D manno oct 2 ulosonate KDO lipid IVA 3 deoxy D manno oct 2 ulosonate transferase | CMP-KDO + KDO-lipid IV(A) <-> CMP + H+ + kdo2-lipid iva | cytosol_0 | 2.4.99.13 | ACZ81_RS01715 | -
Endotoxin Synthesis (lauroyl transferase) | kdo2-lipid iva + Dodecanoyl-ACP -> Lauroyl-KDO2-lipid IV(A) + ACP | cytosol_0 | 2.3.1.-, 2.3.1.241 | ACZ81_RS05380 or ACZ81_RS13790 or ACZ81_RS13925 or ACZ81_RS05590 or ACZ81_RS04785 or ACZ81_RS10455 | -
Endotoxin Synthesis (myristoyl transferase) | Lauroyl-KDO2-lipid IV(A) + Myristoyl-ACP -> kdo2-lipid a + ACP | cytosol_0 | 2.3.1.- | ACZ81_RS13790 or ACZ81_RS05590 or ACZ81_RS13925 or ACZ81_RS04785 or ACZ81_RS10455 or ACZ81_RS05380 | -
CMP 3 deoxy D manno oct 2 ulosonate lipid IVA 3 deoxy D manno oct 2 ulosonate transferase | CMP-KDO + Lipid IV(A) <-> CMP + H+ + KDO-lipid IV(A) | cytosol_0 | 2.4.99.12 | ACZ81_RS01715 | -
ATP KDO lipid IVA 3 deoxy alpha D manno oct 2 ulopyranose 4 phosphotransferase | ATP + KDO-lipid IV(A) -> ADP + H+ + 4-O-Phospho-alpha-Kdo-(2->6)-lipid IVA | cytosol_0 | 2.7.1.166 | ACZ81_RS00290 | -
D glycero beta D manno heptose 7 phosphate aldose ketose isomerase | Sedoheptulose7-phosphate <-> D-Glycero-D-manno-heptose7-phosphate | cytosol_0 | 5.3.1.28 | ACZ81_RS15235 | -
3 Hydroxytetradecanoly acyl carrier protein UDP N acetyl glucosamine 3 O 3 hydroxytetradecanoyltransferase | UDP-N-acetylglucosamine + H+ + HMA -> UDP-3-O-(beta-hydroxymyristoyl)-N-acetylglucosamine + ACP | cytosol_0 | 2.3.1.129 | ACZ81_RS04885 or ACZ81_RS08570 | -
UDP 3 O 3R 3 hydroxymyristoyl N acetylglucosamine amidohydrolase | H2O + UDP-3-O-(beta-hydroxymyristoyl)-N-acetylglucosamine <-> Acetate + UDP-3-O-(beta-hydroxymyristoyl)-D-glucosamine | cytosol_0 | 3.5.1.108 | ACZ81_RS14735 | -
3R 3 hydroxymyristoyl acyl carrier protein UDP 3 O 3R 3 hydroxymyristoyl alpha D glucosamine N acetyltransferase | UDP-3-O-(beta-hydroxymyristoyl)-D-glucosamine + HMA -> UDP-2,3-bis(3-hydroxytetradecanoyl)glucosamine + ACP | cytosol_0 | 2.3.1.191 | ACZ81_RS13055 | -
UDP 2 3 bis3 hydroxytetradecanoylglucosamine 2 3 bis 3 hydroxytetradecanoyl alpha D glucosaminyl 1 phosphate 2 3 bis3 hydroxytetradecanoyl glucosaminyltransferase | UDP-2,3-bis(3-hydroxytetradecanoyl)glucosamine + Lipid X <-> UDP + Lipid A disaccharide | cytosol_0 | 2.4.1.182 | ACZ81_RS04890 | -
ATP 2 3 2 3 tetrakis3 hydroxytetradecanoyl D glucosaminyl beta D 1 6 glucosaminyl alpha phosphate 4 O phosphotransferase | ATP + Lipid A disaccharide -> ADP + H+ + Lipid IV(A) | cytosol_0 | 2.7.1.130 | ACZ81_RS09695 | -
UDP 2 3 bis3R 3 hydroxymyristoyl alpha D glucosamine 2 3 bis3R 3 hydroxymyristoyl beta D glucosaminyl 1 phosphate phosphohydrolase | H2O + UDP-2,3-bis(3-hydroxytetradecanoyl)glucosamine -> 2 H+ + UMP + Lipid X | cytosol_0 | 3.6.1.54 | ACZ81_RS13300 or ACZ81_RS12180 | -
D-glycero-alpha-D-manno-heptose 7-phosphate aldose-ketose-isomerase | Sedoheptulose7-phosphate <-> (5R)-5-[(1R)-1-hydroxy-2-(phosphonatooxy)ethyl]-alpha-D-lyxopyranose | cytosol_0 | 5.3.1.28 | ACZ81_RS15235 | -

Genes: ACZ81_RS09695, ACZ81_RS07350, ACZ81_RS03750, ACZ81_RS04890, ACZ81_RS13790, ACZ81_RS05590, ACZ81_RS13925, ACZ81_RS04785, ACZ81_RS10455, ACZ81_RS05380, ACZ81_RS13055, ACZ81_RS15235, ACZ81_RS14735, ACZ81_RS09705, ACZ81_RS04855, ACZ81_RS01715, ACZ81_RS04885, ACZ81_RS08570, ACZ81_RS13300, ACZ81_RS12180, ACZ81_RS00290